One subsystem of KBase model GCF_000012725.1, a genome-scale metabolic model of Nitrobacter winogradskyi Nb-255: 4 reactions and 4 genes.
The model file names no subsystems; reactions are grouped by the subsystem or pathway that their identifiers have in BiGG, VMH, KEGG or MetaCyc, so a group may be only a fragment of its pathway.

1. Glycolate oxidase
   Glycolate + Ubiquinone-8 <=> Glyoxalate + Ubiquinol-8  (cytosol)
   Genes: NWI_RS13415 and NWI_RS13420 and NWI_RS13410

2. Glycolate oxidase
   Glycolate + Menaquinone 8 => Glyoxalate + Menaquinol 8  (cytosol)
   Genes: NWI_RS13415 and NWI_RS13420 and NWI_RS13410

3. Glycolate oxidase
   Glycolate + 2-Demethylmenaquinone 8 => Glyoxalate + 2-Demethylmenaquinol 8  (cytosol)
   Genes: NWI_RS13415 and NWI_RS13420 and NWI_RS13410

4. Amylomaltase (maltohexaose), EC 2.4.1.25
   Maltose + Maltohexaose <=> D-Glucose + Maltoheptaose  (cytosol)
   Genes: NWI_RS06250

Genes: NWI_RS13415, NWI_RS13420, NWI_RS13410, NWI_RS06250

Subsystem: Alternate Carbon Metabolism